AGORA2 Lactobacillus rhamnosus LRHMDP3: Phenylalanine metabolism
Organism: Lactobacillus rhamnosus LRHMDP3
10 reactions and 8 genes.
Reactions are grouped by the subsystem they have in other AGORA2 strains.

1. 3-deoxy-D-arabino-heptulosonate 7-phosphate synthetase (DDPA), EC 4.1.2.15
   D-Erythrose 4-phosphate + H2O + Phosphoenolpyruvate => 2-Dehydro-3-deoxy-D-arabino-heptonate 7-phosphate + phosphate  (cytoplasm)

2. 3-dehydroquinate synthase (DHQS), EC 4.2.3.4
   2-Dehydro-3-deoxy-D-arabino-heptonate 7-phosphate => 3-Dehydroquinate + phosphate  (cytoplasm)

3. 3-dehydroquinate dehydratase, irreversible (DHQTi), EC 4.2.1.10
   3-Dehydroquinate => 3-Dehydroshikimate + H2O  (cytoplasm)

4. shikimate dehydrogenase (SHK3Dr), EC 1.1.1.25
   3-Dehydroshikimate + H+ + NADPH <=> NADP+ + Shikimate  (cytoplasm)

5. shikimate kinase (SHKK), EC 2.7.1.71
   ATP + Shikimate => ADP + H+ + Shikimate 5-phosphate  (cytoplasm)

6. 3-phosphoshikimate 1-carboxyvinyltransferase (PSCVT), EC 2.5.1.19
   Phosphoenolpyruvate + Shikimate 5-phosphate <=> 5-O-(1-Carboxyvinyl)-3-phosphoshikimate + phosphate  (cytoplasm)

7. chorismate synthase (CHORS), EC 4.2.3.5
   5-O-(1-Carboxyvinyl)-3-phosphoshikimate => chorismate + phosphate  (cytoplasm)

8. L-arogenate:2-oxoglutarate aminotransferase (LARGNAT), EC 2.6.1.57
   L-Arogenate + Oxaloacetate <=> L-aspartate + Prephenate  (cytoplasm)
   Genes: 1203259.4.1595_18.peg or 1203259.4.2330_21.peg or 1203259.4.2684_17_20.peg or 1203259.4.2684_17_20.peg or 1203259.4.2694_20_17.peg or 1203259.4.2694_20_17.peg or 1203259.4.272_21.peg or 1203259.4.2847_18.peg or 1203259.4.2869_21.peg

9. Phenylalanine Transaminase (PHETA1), EC 2.6.1.1, 2.6.1.42, 2.6.1.5, 2.6.1.57, 2.6.1.58, 2.6.1.9
   2-Oxoglutarate + L-phenylalanine <=> L-glutamate + keto-phenylpyruvate  (cytoplasm)
   Genes: 1203259.4.1595_18.peg or 1203259.4.2330_21.peg or 1203259.4.2684_17_20.peg or 1203259.4.2684_17_20.peg or 1203259.4.2694_20_17.peg or 1203259.4.2694_20_17.peg or 1203259.4.272_21.peg or 1203259.4.2847_18.peg or 1203259.4.2869_21.peg

10. Phenylacetaldehyde:NAD+ Oxidoreductase Phenylalanine Metabolism Styrene Degradation (r0545), EC 1.2.1.5
   H2O + NAD+ + phenylacetaldehyde => 2 H+ + NADH + phenylacetate  (cytoplasm)
   Genes: WP_005716504.1